D-Glutamine and D-glutamate metabolism in an organism or community that the file does not name
Subsystem of Faecalibacterium_SEED_model (itsamit/Type-2-diabetes), a genome-scale metabolic model of an organism or community that the file does not name. It holds 4 reactions and 3 genes.
The model file names no subsystems; reactions are grouped by the subsystem or pathway that their identifiers have in BiGG, VMH, KEGG or MetaCyc, so a group may be only a fragment of its pathway.

- L-Glutamate <=> D-Glutamate in the cytosol_0. glutamate racemase (EC 5.1.1.3), encoded by fig|6666666.1102738.peg.2840 or fig|6666666.1102738.peg.2252.
- D-Glutamate <=> H2O + 5-Oxo-D-proline in the cytosol_0. D glutamate hydro lyase cyclizing 5 oxo D proline forming (EC 4.2.1.48), encoded by fig|6666666.1102738.peg.2511.
- UDP-N-acetylmuramoyl-L-alanine + ATP + D-Glutamate => ADP + H+ + Phosphate + UDP-N-acetylmuramoyl-L-alanyl-D-glutamate in the cytosol_0. UDP-N-acetylmuramoyl-L-alanine:D-glutamate ligase(ADP-forming) (EC 6.3.2.9), encoded by unknown gene.
- L-Alanine + ATP + UDP-MurNAc => Phosphate + UDP-N-acetylmuramoyl-L-alanine + ADP + H+ in the cytosol_0. UDP-N-acetylmuramate:L-alanine ligase (ADP-forming) (EC 6.3.2.8), encoded by unknown gene.